C_acetobutylicum (DriesClose/Validation-PaRMMoSaHN): guanine and guanosine salvage II
Organism: an organism or community that the file does not name
7 reactions and 3 genes.

1. AMP:diphosphate phospho-D-ribosyltransferase (rxn00139_c0), EC 2.4.2.7
   PRPP + Adenine → PPi + H+ + AMP  (cytosol)
   Genes: BCPNCO_11640 or BCPNCO_16360
   KEGG R00190; MetaNetX MNXR95482

2. IMP:diphosphate phospho-D-ribosyltransferase (rxn00836_c0), EC 2.4.2.8
   PRPP + HYXN → PPi + H+ + IMP  (cytosol)
   Genes: BCPNCO_16360
   KEGG R01132; MetaNetX MNXR100752

3. GMP:diphosphate 5-phospho-alpha-D-ribosyltransferase (rxn00915_c0), EC 2.4.2.7
   PRPP + Guanine → PPi + H+ + GMP  (cytosol)
   Genes: BCPNCO_04625 or BCPNCO_11640 or BCPNCO_16360
   KEGG R01229; MetaNetX MNXR100409

4. XMP:pyrophosphate phosphoribosyltransferase (rxn01544_c0), EC 2.4.2.22
   PRPP + XAN → PPi + H+ + XMP  (cytosol)
   Genes: BCPNCO_04625 or BCPNCO_16360
   KEGG R02142; MetaNetX MNXR105243

5. 6-thioinosine 5'-monophosphate:diphosphate phospho-D-ribosyltransferase (rxn11765_c0), EC 2.4.2.8
   PRPP + Mercaptopurine ⇌ PPi + 6-Thioinosine 5'-monophosphate  (cytosol)
   Genes: BCPNCO_16360
   KEGG R08237; MetaNetX MNXR95099

6. 6-methylthiopurine 5'-monophosphate ribonucleotide:diphosphate phospho-D-ribosyltransferase (rxn11766_c0), EC 2.4.2.8
   PRPP + 6-Methylmercaptopurine → PPi + 6-Methylthioinosine-5'-monophosphate  (cytosol)
   Genes: BCPNCO_16360
   KEGG R08238; MetaNetX MNXR111796

7. 6-thioguanosine monophosphate:diphosphate phospho-D-ribosyltransferase (rxn11773_c0), EC 2.4.2.8
   PRPP + Thioguanine ⇌ PPi + 6-Thioguanosine monophosphate  (cytosol)
   Genes: BCPNCO_16360
   KEGG R08245; MetaNetX MNXR104799

Genes: BCPNCO_11640, BCPNCO_16360, BCPNCO_04625